One subsystem of E. coli iJR904 (bioasp/meneco-pp), a genome-scale metabolic model of an organism or community that the file does not name: 102 reactions.
The model file names no subsystems; reactions are grouped by the subsystem or pathway that their identifiers have in BiGG, VMH, KEGG or MetaCyc, so a group may be only a fragment of its pathway.

reaction | equation | compartment | EC | gene rule | PMID
Acyl-carrier protein synthase | Apoprotein + CoA → H+ + ACP + Adenosine 3',5'-bisphosphate | cytosol | 2.7.8.7 | - | -
4-amino-4-deoxychorismate synthase | Chorismate + gln-L → glu-L + 4-amino-4-deoxychorismate | cytosol | 2.6.1.85 | - | -
Dihydrofolate synthase | ATP C10H12N5O13P3 + Dihydropteroate + glu-L → ADP C10H12N5O10P2 + 7,8-Dihydrofolate + Phosphate | cytosol | 6.3.2.12, 6.3.2.17 | - | -
Dihydrofolate reductase | 7,8-Dihydrofolate + H+ + NADPH ⇌ NADP+ + 5,6,7,8-Tetrahydrofolate | cytosol | 1.5.1.3 | - | -
Glutamyl-tRNA synthetase | ATP C10H12N5O13P3 + glu-L + TRNA (Glu) → Diphosphate + AMP C10H12N5O7P + L-Glutamyl-tRNA(Glu) | cytosol | 6.1.1, 6.1.1.17, 6.1.1.24 | - | -
Glutamyl-tRNA reductase | L-Glutamyl-tRNA(Glu) + H+ + NADPH → L-Glutamate 1-semialdehyde + NADP+ + TRNA (Glu) | cytosol | 1.2.1.70 | - | -
O-Phospho-4-hydroxy-L-threonine:2-oxoglutarate aminotransferase | glu-L + 2-Oxo-3-hydroxy-4-phosphobutanoate ⇌ 2-Oxoglutarate + O-Phospho-4-hydroxy-L-threonine | cytosol | 2.6.1.52 | - | -
2-oxoglutarate decarboxylase | 2-Oxoglutarate + H+ + Thiamine diphosphate → CO2 + Succinate semialdehyde-thiamin diphosphate anion | cytosol | 4.1.1.71 | - | -
2-succinyl-6-hydroxy-2,4-cyclohexadiene 1-carboxylate synthase | Isochorismate + Succinate semialdehyde-thiamin diphosphate anion → Pyruvate + Thiamine diphosphate + 2-Succinyl-6-hydroxy-2,4-cyclohexadiene-1-carboxylate | cytosol | - | - | -
O-succinylbenzoate-CoA synthase | 2-Succinyl-6-hydroxy-2,4-cyclohexadiene-1-carboxylate → O-Succinylbenzoate + H2O | cytosol | 4.2.1.113 | - | -
O-succinylbenzoate-CoA ligase | ATP C10H12N5O13P3 + CoA + O-Succinylbenzoate → O-Succinylbenzoyl-CoA + Diphosphate + AMP C10H12N5O7P | cytosol | 6.2.1.26 | - | -
Naphthoate synthase | O-Succinylbenzoyl-CoA → 1,4-Dihydroxy-2-naphthoate + CoA | cytosol | 4.1.3.36 | - | -
1,4-dihydroxy-2-naphthoate octaprenyltransferase | 1,4-Dihydroxy-2-naphthoate + All-trans-Octaprenyl diphosphate → CO2 + H+ + Diphosphate + 2-Demethylmenaquinone 8 | cytosol | - | - | -
1-deoxy-D-xylulose 5-phosphate synthase | Glyceraldehyde 3-phosphate + H+ + Pyruvate → CO2 + 1-deoxy-D-xylulose 5-phosphate | cytosol | 2.2.1.7 | - | -
Thiazole phosphate synthesis | ATP C10H12N5O13P3 + cys-L + 1-deoxy-D-xylulose 5-phosphate + tyr-L → H+ + 4-Hydroxy-benzyl alcohol + AMP C10H12N5O7P + 4-Methyl-5-(2-phosphoethyl)-thiazole + CO2 + ala-L + H2O + Diphosphate | cytosol | - | - | -
Thiamine-phosphate diphosphorylase | 2-Methyl-4-amino-5-hydroxymethylpyrimidine diphosphate + 4-Methyl-5-(2-phosphoethyl)-thiazole + H+ → Thiamin monophosphate + Diphosphate | cytosol | 2.5.1.3 | - | -
Alanine transaminase | ala-L + Pyridoxal 5'-phosphate → Pyruvate + Pyridoxamine 5'-phosphate | cytosol | - | - | -
Hypothetical enyme | H2O + Pyridoxamine 5'-phosphate → Pyridoxamine + Phosphate | cytosol | 3.1.3.74 | - | -
Pyridoxamine kinase | ATP C10H12N5O13P3 + Pyridoxamine → Pyridoxamine 5'-phosphate + ADP C10H12N5O10P2 + H+ | cytosol | 2.7.1.35 | - | -
8-amino-7-oxononanoate synthase | ala-L + H+ + Pimeloyl-CoA ⇌ CO2 + CoA + 8-Amino-7-oxononanoate | cytosol | 2.3.1.47 | - | -
Adenosylmethionine-8-amino-7-oxononanoate transaminase | 8-Amino-7-oxononanoate + S-Adenosyl-L-methionine ⇌ 7,8-Diaminononanoate + S-Adenosyl-4-methylthio-2-oxobutanoate | cytosol | 2.6.1.62 | - | -
4-Hydroxy-L-threonine synthase | H2O + O-Phospho-4-hydroxy-L-threonine → 4-Hydroxy-L-threonine + Phosphate | cytosol | 4.2.3, 4.2.3.1 | - | -
Adenosyl cobinamide kinase | Adenosyl cobinamide + ATP C10H12N5O13P3 → ADP C10H12N5O10P2 + H+ + Adenosyl cobinamide phosphate | cytosol | 2.7.1.156 | - | -
4-amino-2-methyl-5-phosphomethylpyrimidine synthetase | 5-amino-1-(5-phospho-D-ribosyl)imidazole + H2O → 4 H+ + 4-Amino-2-methyl-5-phosphomethylpyrimidine + 2 Formate | cytosol | - | - | -
Phosphomethylpyrimidine kinase | 4-Amino-2-methyl-5-phosphomethylpyrimidine + ATP C10H12N5O13P3 → ADP C10H12N5O10P2 + 2-Methyl-4-amino-5-hydroxymethylpyrimidine diphosphate | cytosol | 2.7.4.7 | - | -
Aspartate 1-decarboxylase | asp-L + H+ → CO2 + ala-B | cytosol | 4.1.1.11, 4.1.1.15 | - | -
L-aspartate oxidase | asp-L + Ubiquinone-8 → Iminoaspartate + Ubiquinol-8 | cytosol | - | - | -
Quinolinate synthase | Dihydroxyacetone phosphate + Iminoaspartate → H+ + 2 H2O + Quinolinate + Phosphate | cytosol | 2.5.1.72 | - | -
Nicotinate-nucleotide diphosphorylase (carboxylating) | 2 H+ + 5-Phospho-alpha-D-ribose 1-diphosphate + Quinolinate → CO2 + Diphosphate + Nicotinate D-ribonucleotide | cytosol | 2.4.2.19 | - | -
Nicotinate-nucleotide dimethylbenzimidazole phosphoribosyltransferase | 5,6-Dimethylbenzimidazole + Nicotinate D-ribonucleotide → H+ + Nicotinate + N1-(5-Phospho-alpha-D-ribosyl)-5,6-dimethylbenzimidazole | cytosol | 2.4.2.21 | - | -
Alpha-ribazole 5-phosphate phosphatase | N1-(5-Phospho-alpha-D-ribosyl)-5,6-dimethylbenzimidazole + H2O → N1-(alpha-D-ribosyl)-5,6-dimethylbenzimidazole + Phosphate | cytosol | 3.1.3.73 | - | -
Adenosylcobalamin 5'-phosphate synthase | Adenosine-GDP-cobinamide + N1-(alpha-D-ribosyl)-5,6-dimethylbenzimidazole → H+ + GMP C10H12N5O8P + Adenosylcobalamin | cytosol | 2.7.8.26 | - | -
Cob(I)alamin adenosyltransferase | ATP C10H12N5O13P3 + Cob(I)alamin + H2O ⇌ Adenosylcobalamin + Diphosphate + Phosphate | cytosol | 2.5.1.17 | - | -
Nicotinic acid mononucleotide pyrophosphorylase | ATP C10H12N5O13P3 + H2O + Nicotinate + 5-Phospho-alpha-D-ribose 1-diphosphate → ADP C10H12N5O10P2 + Diphosphate + Phosphate + Nicotinate D-ribonucleotide | cytosol | 6.3.4.21 | - | -
L-aspartate oxidase | asp-L + Menaquinone 8 → Menaquinol 8 + Iminoaspartate | cytosol | - | - | -
L-aspartate oxidase | asp-L + O2 → Hydrogen peroxide + Iminoaspartate | cytosol | 1.4.3.16 | - | -
Biotin sulfoxide reductase | D-biotin d-sulfoxide + H+ + NADH → H2O + Biotin + NAD+ | cytosol | - | - | -
Biotin sulfoxide reductase | D-biotin d-sulfoxide + H+ + NADPH → NADP+ + H2O + Biotin | cytosol | 1.-.-.- | - | -
Chorismate pyruvate lyase | Chorismate → Pyruvate + 4-Hydroxybenzoate | cytosol | 4.1.3.40 | - | -
3,4-Dihydroxy-2-butanone-4-phosphate synthase | ru5p-D → H+ + 3,4-dihydroxy-2-butanone 4-phosphate + Formate | cytosol | 4.1.99.12 | - | -
Riboflavin synthase | 4-(1-D-Ribitylamino)-5-aminouracil + 3,4-dihydroxy-2-butanone 4-phosphate → 6,7-Dimethyl-8-(1-D-ribityl)lumazine + 2 H2O + Phosphate | cytosol | 2.5.1.78, 2.5.1.9 | - | -
Riboflavin synthase | 2 6,7-Dimethyl-8-(1-D-ribityl)lumazine → 4-(1-D-Ribitylamino)-5-aminouracil + Riboflavin C17H20N4O6 | cytosol | 2.5.1.9 | - | -
Riboflavin kinase | ATP C10H12N5O13P3 + Riboflavin C17H20N4O6 → ADP C10H12N5O10P2 + H+ + FMN C17H19N4O9P | cytosol | 2.7.1.26 | - | -
FMN adenylyltransferase | ATP C10H12N5O13P3 + FMN C17H19N4O9P + H+ → Diphosphate + FAD | cytosol | 2.7.7.2 | - | -
Diaminohydroxyphosphoribosylaminopryrimidine deaminase (25drapp) | 2,5-Diamino-6-(ribosylamino)-4-(3H)-pyrimidinone 5'-phosphate + H2O + H+ → 5-Amino-6-(5'-phosphoribosylamino)uracil + Ammonium | cytosol | 3.5.4.26 | - | -
5-amino-6-(5-phosphoribosylamino)uracil reductase | 5-Amino-6-(5'-phosphoribosylamino)uracil + H+ + NADPH → NADP+ + 5-Amino-6-(5'-phosphoribitylamino)uracil | cytosol | 1.1.1.193 | - | -
Pyrimidine phosphatase | 5-Amino-6-(5'-phosphoribitylamino)uracil + H2O → 4-(1-D-Ribitylamino)-5-aminouracil + Phosphate | cytosol | 3.1.3.-, 3.1.3.104 | - | -
Dihydropteroate synthase | 4-Aminobenzoate + 6-hydroxymethyl-dihydropterin pyrophosphate → H+ + Diphosphate + Dihydropteroate | cytosol | 2.5.1.15 | - | -
1-hydroxy-2-methyl-2-(E)-butenyl 4-diphosphate reductase (dmpp) | 1-hydroxy-2-methyl-2-(E)-butenyl 4-diphosphate + H+ + NADH → Dimethylallyl diphosphate + H2O + NAD+ | cytosol | 1.17.1.2 | - | -
Dimethylallyltranstransferase | Dimethylallyl diphosphate + Isopentenyl diphosphate → Diphosphate + Geranyl diphosphate | cytosol | 2.5.1.1 | - | -
1-Deoxy-D-xylulose kinase | ATP C10H12N5O13P3 + 1-deoxy-D-xylulose → ADP C10H12N5O10P2 + H+ + 1-deoxy-D-xylulose 5-phosphate | cytosol | 2.7.1 | - | -
Erythrose 4-phosphate dehydrogenase | D-Erythrose 4-phosphate + H2O + NAD+ ⇌ 2 H+ + 4-Phospho-D-erythronate + NADH | cytosol | 1.2.1.72 | - | -
Erythronate 4-phosphate (4per) dehydrogenase | 4-Phospho-D-erythronate + NAD+ ⇌ 2-Oxo-3-hydroxy-4-phosphobutanoate + H+ + NADH | cytosol | 1.1.1.290 | - | -
Glutathione oxidoreductase | Oxidized glutathione + H+ + NADPH ⇌ 2 Reduced glutathione + NADP+ | cytosol | 1.8.1.7 | - | -
Glutathione synthetase | ATP C10H12N5O13P3 + Gamma-L-Glutamyl-L-cysteine + Glycine → Reduced glutathione + ADP C10H12N5O10P2 + H+ + Phosphate | cytosol | 6.3.2.3 | - | -
GTP cyclohydrolase I | GTP C10H12N5O14P3 + H2O → 2-Amino-4-hydroxy-6-(erythro-1,2,3-trihydroxypropyl)dihydropteridine triphosphate + Formate | cytosol | 3.5.4.16 | - | -
Dihydroneopterin triphosphate pyrophosphatase | 2-Amino-4-hydroxy-6-(erythro-1,2,3-trihydroxypropyl)dihydropteridine triphosphate + H2O → Dihydroneopterin monophosphate + H+ + Diphosphate | cytosol | 3.6.1.67 | - | -
Hydroxyethylthiazole kinase | 4-Methyl-5-(2-hydroxyethyl)-thiazole + ATP C10H12N5O13P3 → ADP C10H12N5O10P2 + H+ + 4-Methyl-5-(2-phosphoethyl)-thiazole | cytosol | 2.7.1.50 | - | -
Hydroxymethylbilane synthase | H2O + 4 Porphobilinogen → Hydroxymethylbilane + 4 Ammonium | cytosol | 2.5.1.61, 4.3.1.8 | - | -
Uroporphyrinogen-III synthase | Hydroxymethylbilane → Uroporphyrinogen III + H2O | cytosol | 4.2.1.75 | - | -
Uroporphyrinogen methyltransferase | 2 S-Adenosyl-L-methionine + Uroporphyrinogen III → H+ + Dihydrosirohydrochlorin + 2 S-Adenosyl-L-homocysteine | cytosol | 2.1.1.107 | - | -
Uroporphyrinogen decarboxylase (uroporphyrinogen III) | 4 H+ + Uroporphyrinogen III → Coproporphyrinogen III + 4 CO2 | cytosol | 4.1.1.37 | - | -
Coproporphyrinogen oxidase (O2 required) | Coproporphyrinogen III + 2 H+ + O2 → 2 CO2 + 2 H2O + Protoporphyrinogen IX | cytosol | 1.3.3.3 | - | -
Protoporphyrinogen oxidase (aerobic) | 1.5 O2 + Protoporphyrinogen IX → 3 H2O + Protoporphyrin | cytosol | 1.3.3.4 | - | -
Ferrochelatase | Fe2+ + Protoporphyrin → 2 H+ + Protoheme C34H30FeN4O4 | cytosol | 4.99.1.1 | - | -
Heme O synthase | Farnesyl diphosphate + H2O + Protoheme C34H30FeN4O4 → Diphosphate + Heme O C49H56FeN4O5 | cytosol | 2.5.1.- | - | -
Isochorismatase | H2O + Isochorismate → Pyruvate + 2,3-Dihydro-2,3-dihydroxybenzoate | cytosol | 3.3.2.1 | - | -
2,3-dihydro-2,3-dihydroxybenzoate dehydrogenase | 2,3-Dihydro-2,3-dihydroxybenzoate + NAD+ ⇌ H+ + 2,3-Dihydroxybenzoate + NADH | cytosol | 1.3.1.28 | - | -
2,3-dihydroxybenzoate adenylate synthase | 2,3-Dihydroxybenzoate + ATP C10H12N5O13P3 ⇌ Diphosphate + (2,3-Dihydroxybenzoyl)adenylate | cytosol | 2.7.7.58 | - | -
Enterochelin synthase | 3 (2,3-Dihydroxybenzoyl)adenylate + 3 L-seryl-AMP → 6 H+ + Enterochelin + 6 AMP C10H12N5O7P | cytosol | - | - | -
1-hydroxy-2-methyl-2-(E)-butenyl 4-diphosphate reductase (ipdp) | 1-hydroxy-2-methyl-2-(E)-butenyl 4-diphosphate + H+ + NADH → H2O + Isopentenyl diphosphate + NAD+ | cytosol | 1.17.1.2 | - | -
Octaprenyl pyrophosphate synthase | Farnesyl diphosphate + 5 Isopentenyl diphosphate → All-trans-Octaprenyl diphosphate + 5 Diphosphate | cytosol | 2.5.1.90 | - | -
Undecaprenyl diphosphate synthase | Farnesyl diphosphate + 8 Isopentenyl diphosphate → Undecaprenyl diphosphate + 8 Diphosphate | cytosol | 2.5.1, 2.5.1.31, 2.5.1. | - | -
2-C-methyl-D-erythritol 4-phosphate cytidylyltransferase | 2-C-methyl-D-erythritol 4-phosphate + CTP C9H12N3O14P3 + H+ → 4-(cytidine 5'-diphospho)-2-C-methyl-D-erythritol + Diphosphate | cytosol | 2.7.7.60 | - | -
4-(cytidine 5'-diphospho)-2-C-methyl-D-erythritol kinase | 4-(cytidine 5'-diphospho)-2-C-methyl-D-erythritol + ATP C10H12N5O13P3 → ADP C10H12N5O10P2 + H+ + 2-phospho-4-(cytidine 5'-diphospho)-2-C-methyl-D-erythritol | cytosol | 2.7.1.148 | - | -
2-C-methyl-D-erythritol 2,4-cyclodiphosphate synthase | 2-phospho-4-(cytidine 5'-diphospho)-2-C-methyl-D-erythritol → CMP C9H12N3O8P + 2-C-methyl-D-erythritol 2,4-cyclodiphosphate | cytosol | 4.6.1.12 | - | -
3-methyl-2-oxobutanoate hydroxymethyltransferase | 3-Methyl-2-oxobutanoate + H2O + 5,10-Methylenetetrahydrofolate → 5,6,7,8-Tetrahydrofolate + 2-Dehydropantoate | cytosol | 2.1.2.11 | - | -
2-dehydropantoate 2-reductase | 2-Dehydropantoate + H+ + NADPH → NADP+ + (R)-Pantoate | cytosol | 1.1.1.169 | - | -
NAD diphosphatase | H2O + NAD+ → NMN C11H14N2O8P + 2 H+ + AMP C10H12N5O7P | cytosol | 3.6.1.22, 3.6.1.9 | - | -
Nicotinamide-nucleotide adenylyltransferase | ATP C10H12N5O13P3 + H+ + NMN C11H14N2O8P → Diphosphate + NAD+ | cytosol | 2.7.7.1, 2.7.7.18 | - | -
NMN nucleosidase | H2O + NMN C11H14N2O8P → H+ + Alpha-D-Ribose 5-phosphate + Nicotinamide | cytosol | 3.2.2.14 | - | -
Nicotinamidase | H2O + Nicotinamide → Nicotinate + Ammonium | cytosol | 3.5.1.19 | - | -
NAD diphosphatase (extracellular) | H2O + NAD+ → 2 H+ + AMP C10H12N5O7P + NMN C11H14N2O8P | extraorganism | 3.6.1.22, 3.6.1.9 | - | -
NAD kinase | ATP C10H12N5O13P3 + NAD+ → ADP C10H12N5O10P2 + NADP+ + H+ | cytosol | 2.7.1.23 | - | -
NADP phosphatase | H2O + NADP+ → Phosphate + NAD+ | cytosol | 3.1.3.-, 3.1.3.1, 3.1.3.2 | - | -
NAD synthase (nh3) | ATP C10H12N5O13P3 + Deamino-NAD+ + Ammonium → H+ + Diphosphate + NAD+ + AMP C10H12N5O7P | cytosol | 6.3.1.5, 6.3.5.1 | - | -
2-Octaprenyl-3-methyl-6-methoxy-1,4-benzoquinol hydroxylase | 2-Octaprenyl-3-methyl-6-methoxy- 1,4-benzoquinol + 0.5 O2 → 2-Octaprenyl-3-methyl-5-hydroxy-6-methoxy-1,4-benzoquinol | cytosol | - | - | -
3-Dimethylubiquinonol 3-methyltransferase | 2-Octaprenyl-3-methyl-5-hydroxy-6-methoxy-1,4-benzoquinol + S-Adenosyl-L-methionine → H+ + Ubiquinol-8 + S-Adenosyl-L-homocysteine | cytosol | 2.1.1.64 | - | -
Octaprenyl-hydroxybenzoate decarboxylase | 3-Octaprenyl-4-hydroxybenzoate + H+ → CO2 + 2-Octaprenylphenol | cytosol | 4.1.1.98 | - | -
2-Octaprenylphenol hydroxylase | 2-Octaprenylphenol + 0.5 O2 → 2-Octaprenyl-6-hydroxyphenol | cytosol | - | - | -
2-octaprenyl-6-hydroxyphenol methylase | 2-Octaprenyl-6-hydroxyphenol + S-Adenosyl-L-methionine → H+ + 2-Octaprenyl-6-methoxyphenol + S-Adenosyl-L-homocysteine | cytosol | 2.1.1.222 | - | -
2-octaprenyl-6-methoxyphenol hydroxylase | 2-Octaprenyl-6-methoxyphenol + 0.5 O2 → 2-Octaprenyl-6-methoxy-1,4-benzoquinol | cytosol | - | - | -
Pyridoxine 5-phosphate phosphatase | H2O + Pyridoxine 5'-phosphate → Pyridoxine + Phosphate | cytosol | 3.1.3.74 | - | -
Pantothenate kinase | ATP C10H12N5O13P3 + (R)-Pantothenate → ADP C10H12N5O10P2 + H+ + D-4'-Phosphopantothenate | cytosol | 2.7.1.33 | - | -
Phosphopantothenate-cysteine ligase | D-4'-Phosphopantothenate + CTP C9H12N3O14P3 + cys-L → H+ + N-((R)-4-Phosphopantothenoyl)-L-cysteine + Diphosphate + CMP C9H12N3O8P | cytosol | 6.3.2.5 | - | -
Phosphopantothenoylcysteine decarboxylase | N-((R)-4-Phosphopantothenoyl)-L-cysteine + H+ → CO2 + Pantetheine 4'-phosphate | cytosol | 4.1.1.36 | - | -
Pantetheine-phosphate adenylyltransferase | ATP C10H12N5O13P3 + H+ + Pantetheine 4'-phosphate → Dephospho-CoA + Diphosphate | cytosol | 2.7.7.3 | - | -
(L-seryl)adenylate synthase | ATP C10H12N5O13P3 + H+ + ser-L ⇌ L-seryl-AMP + Diphosphate | cytosol | - | - | -
Sirohydrochlorin ferrochelatase | Fe2+ + Sirohydrochlorin → 3 H+ + Siroheme C42H36FeN4O16 | cytosol | 4.99.1.4 | - | -
D-alanine transaminase | ala-D + Pyridoxal 5'-phosphate → Pyruvate + Pyridoxamine 5'-phosphate | cytosol | - | - | -
Pyridoxal kinase | ATP C10H12N5O13P3 + Pyridoxal → ADP C10H12N5O10P2 + H+ + Pyridoxal 5'-phosphate | cytosol | 2.7.1.35 | - | -
Pyridoxal 5-phosphate phosphatase | H2O + Pyridoxal 5'-phosphate → Pyridoxal + Phosphate | cytosol | 3.1.3.74 | - | -

Subsystem: Cofactor and Prosthetic Group Biosynthesis